Path2Models BMID000000140641: Linoleic acid metabolism
Organism: Acinetobacter baumannii MDR-ZJ06
2 reactions and 2 genes.
The model assigns no subsystems; reactions are grouped by the KEGG pathway of their KEGG reaction, so a group may be only a fragment of its pathway. Arrows are two-way because the pipeline did not curate directions.

1. Linoleoyl-CoA,hydrogen-donor:oxygen oxidoreductase (MNXR60361_i), EC 1.14.19.-, 1.14.19.3
   2 H2O + gamma-linolenate + an oxidized electron acceptor <-> AH2 + linoleate + dioxygen  (intracellular)
   Genes: ABZJ_02912

2. Phosphatidylcholine 2-acylhydrolase (MNXR48787_i), EC 3.1.1.4
   linoleate + 1-acylglycerophosphocholine <-> a 1,2-diacyl-sn-glycero-3-phosphocholine + H2O  (intracellular)
   Genes: ABZJ_02212